Biotin metabolism in Homo sapiens
Subsystem of blankName (saracardoso/Metabolic_Models), a genome-scale metabolic model of Homo sapiens. It holds 14 reactions and 4 genes.

1. MAR07662, EC 3.5.1.12
   biocytin + H2O => biotin + lysine  (nucleus)
   Genes: BTD
   KEGG R01077; MetaNetX MNXR106815, MNXR96331

2. MAR07663, EC 3.5.1.12
   biocytin + H2O => biotin + lysine  (extracellular)
   Genes: BTD
   KEGG R01077; MetaNetX MNXR106815, MNXR96331

3. MAR07661, EC 3.5.1.12
   biocytin + H2O => biotin + lysine  (cytosol)
   Genes: BTD
   KEGG R01077; MetaNetX MNXR106815, MNXR96331

4. MAR07668, EC 6.3.4.9, 6.3.4.10, 6.3.4.11, 6.3.4.15
   ATP + biotin + H+ => biotinyl-5-AMP + PPi  (cytosol)
   Genes: HLCS
   KEGG R01074; MetaNetX MNXR96208

5. MAR07670, EC 6.3.4.9, 6.3.4.10, 6.3.4.11, 6.3.4.15
   apoC-lys + biotinyl-5-AMP => AMP + apoC-lys_btn + H+  (cytosol)
   Genes: HLCS
   KEGG R05145; MetaNetX MNXR109352, MNXR96332

6. MAR07671, EC 3.4.-.-
   apoC-lys_btn + H2O => MAM00185c + biocytin  (cytosol)
   KEGG R04869; MetaNetX MNXR109178

7. MAR07669
   MAM00185c + lysine => apoC-lys + H+ + H2O  (cytosol)
   MetaNetX MNXR95887

8. MAR07672, EC 6.3.4.14
   apoC-lys_btn + ATP + HCO3- => ADP + carboxybiotin-carboxyl-carrier + H+ + Pi  (cytosol)
   Genes: ACACB or ACACA
   KEGG R04385; MetaNetX MNXR96330

9. MAR07673, EC 6.4.1.2
   acetyl-CoA + carboxybiotin-carboxyl-carrier => apoC-lys_btn + malonyl-CoA  (cytosol)
   Genes: ACACB or ACACA
   KEGG R04386; MetaNetX MNXR95220

10. Apocarboxylase Formation, Mitochondrial
   lysine + MAM00185m => H+ + H2O + apoC-lys  (mitochondria)
   MetaNetX MNXR95887

11. Holocarboxylase Synthestase (Biotin Protein Ligase), Mitochondrial, EC 3.5.1.12
   apoC-lys + biotinyl-5-AMP => AMP + H+ + apoC-lys_btn  (mitochondria)
   Genes: HLCS
   MetaNetX MNXR96332

12. Proteolysis of ApoC-Lys-Biotin, Mitochondrial
   H2O + apoC-lys_btn => MAM00185m + biocytin  (mitochondria)
   MetaNetX MNXR95888

13. Biotinidase (Biotin), Mitochondrial, EC 3.5.1.12
   H2O + biocytin => lysine + biotin  (mitochondria)
   Genes: BTD
   Evidence: PMID 12459313, 15059618
   MetaNetX MNXR96331

14. Biotin-[Acetyl Coenzyme A-Carboxylase] Ligase, Mitochondrial, EC 6.3.4.15
   ATP + H+ + biotin => PPi + biotinyl-5-AMP  (mitochondria)
   Genes: HLCS
   Evidence: PMID 12459313, 7842009
   MetaNetX MNXR96208